blankName (saracardoso/Metabolic_Models): Transport reactions (part 15 of 20)
Organism: Homo sapiens
4034 reactions and 586 genes.

2963. Transport of AsnPheCys, Extracellular
   H+ [extracellular] + Asparaginyl-Phenylalanyl-Cysteine [extracellular] → H+ [cytosol] + Asparaginyl-Phenylalanyl-Cysteine [cytosol]
   Genes: SLC15A1 or SLC15A2 Closed in the default model.

2964. Transport of AsntyrGly, Extracellular
   H+ [extracellular] + Asparaginyl-Tyrosyl-Glycine [extracellular] → H+ [cytosol] + Asparaginyl-Tyrosyl-Glycine [cytosol]
   Genes: SLC15A1 or SLC15A2 Closed in the default model.

2965. Transport of AsntyrPhe, Extracellular
   H+ [extracellular] + Asparaginyl-Tyrosyl-Phenylalanine [extracellular] → H+ [cytosol] + Asparaginyl-Tyrosyl-Phenylalanine [cytosol]
   Genes: SLC15A1 or SLC15A2 Closed in the default model.

2966. Transport of AsntyrThr, Extracellular
   H+ [extracellular] + Asparaginyl-Tyrosyl-Threonine [extracellular] → H+ [cytosol] + Asparaginyl-Tyrosyl-Threonine [cytosol]
   Genes: SLC15A1 or SLC15A2 Closed in the default model.

2967. Transport of AspAlaArg, Extracellular
   H+ [extracellular] + Asparaginyl-Alanyl-Arginine [extracellular] → H+ [cytosol] + Asparaginyl-Alanyl-Arginine [cytosol]
   Genes: SLC15A1 or SLC15A2 Closed in the default model.

2968. Transport of AspAsnGlu, Extracellular
   H+ [extracellular] + Aspartyl-Asparaginyl-Glutamate [extracellular] → H+ [cytosol] + Aspartyl-Asparaginyl-Glutamate [cytosol]
   Genes: SLC15A1 or SLC15A2 Closed in the default model.

2969. Transport of AspGlu, Extracellular
   H+ [extracellular] + Aspartyl-Glutamate [extracellular] → H+ [cytosol] + Aspartyl-Glutamate [cytosol]
   Genes: SLC15A1 or SLC15A2 Closed in the default model.

2970. Transport of AspGluPro, Extracellular
   H+ [extracellular] + Aspartyl-Glutamyl-Proline [extracellular] → H+ [cytosol] + Aspartyl-Glutamyl-Proline [cytosol]
   Genes: SLC15A1 or SLC15A2 Closed in the default model.

2971. Transport of AspGluTrp, Extracellular
   H+ [extracellular] + Aspartyl-Glutamyl-Tryptophan [extracellular] → H+ [cytosol] + Aspartyl-Glutamyl-Tryptophan [cytosol]
   Genes: SLC15A1 or SLC15A2 Closed in the default model.

2972. Transport of AspHisCys, Extracellular
   H+ [extracellular] + Aspartyl-Histidyl-Cysteine [extracellular] → H+ [cytosol] + Aspartyl-Histidyl-Cysteine [cytosol]
   Genes: SLC15A1 or SLC15A2 Closed in the default model.

2973. Transport of AspHisPro, Extracellular
   H+ [extracellular] + Aspartyl-Histidyl-Proline [extracellular] → H+ [cytosol] + Aspartyl-Histidyl-Proline [cytosol]
   Genes: SLC15A1 or SLC15A2 Closed in the default model.

2974. Transport of AspLysGlu, Extracellular
   H+ [extracellular] + Aspartyl-Lysyl-Glutamate [extracellular] → H+ [cytosol] + Aspartyl-Lysyl-Glutamate [cytosol]
   Genes: SLC15A1 or SLC15A2 Closed in the default model.

2975. Transport of AspLysHis, Extracellular
   H+ [extracellular] + Aspartyl-Lysyl-Histidine [extracellular] → H+ [cytosol] + Aspartyl-Lysyl-Histidine [cytosol]
   Genes: SLC15A1 or SLC15A2 Closed in the default model.

2976. Transport of AspMetAsp, Extracellular
   H+ [extracellular] + Aspartyl-Methionyl-Aspartate [extracellular] → H+ [cytosol] + Aspartyl-Methionyl-Aspartate [cytosol]
   Genes: SLC15A1 or SLC15A2 Closed in the default model.

2977. Transport of AspProLys, Extracellular
   H+ [extracellular] + Aspartyl-Prolyl-Lysine [extracellular] → H+ [cytosol] + Aspartyl-Prolyl-Lysine [cytosol]
   Genes: SLC15A1 or SLC15A2 Closed in the default model.

2978. Transport of AspValAsn, Extracellular
   H+ [extracellular] + Aspartyl-Valyl-Asparagine [extracellular] → H+ [cytosol] + Aspartyl-Valyl-Asparagine [cytosol]
   Genes: SLC15A1 or SLC15A2 Closed in the default model.

2979. Transport of CysAsnMet, Extracellular
   H+ [extracellular] + Cystyl-Asparaginyl-Methionine [extracellular] → H+ [cytosol] + Cystyl-Asparaginyl-Methionine [cytosol]
   Genes: SLC15A1 or SLC15A2 Closed in the default model.

2980. Transport of CysAspPhe, Extracellular
   H+ [extracellular] + Cystyl-Aspartyl-Phenylalanine [extracellular] → H+ [cytosol] + Cystyl-Aspartyl-Phenylalanine [cytosol]
   Genes: SLC15A1 or SLC15A2 Closed in the default model.

2981. Transport of CysCys, Extracellular
   H+ [extracellular] + Cystyl-Cysteine [extracellular] → H+ [cytosol] + Cystyl-Cysteine [cytosol]
   Genes: SLC15A1 or SLC15A2 Closed in the default model.

2982. Transport of CysGlnMet, Extracellular
   H+ [extracellular] + Cystyl-Glutaminyl-Methionine [extracellular] → H+ [cytosol] + Cystyl-Glutaminyl-Methionine [cytosol]
   Genes: SLC15A1 or SLC15A2 Closed in the default model.

2983. Transport of CysGluHis, Extracellular
   H+ [extracellular] + Cystyl-Glutamyl-Histidine [extracellular] → H+ [cytosol] + Cystyl-Glutamyl-Histidine [cytosol]
   Genes: SLC15A1 or SLC15A2 Closed in the default model.

2984. Transport of CysGluTrp, Extracellular
   H+ [extracellular] + Cystyl-Glutamyl-Tryptophan [extracellular] → H+ [cytosol] + Cystyl-Glutamyl-Tryptophan [cytosol]
   Genes: SLC15A1 or SLC15A2 Closed in the default model.

2985. Transport of CysLeuThr, Extracellular
   H+ [extracellular] + Cystyl-Leucyl-Threonine [extracellular] → H+ [cytosol] + Cystyl-Leucyl-Threonine [cytosol]
   Genes: SLC15A1 or SLC15A2 Closed in the default model.

2986. Transport of CysSerMet, Extracellular
   H+ [extracellular] + Cystyl-Seryl-Methionine [extracellular] → H+ [cytosol] + Cystyl-Seryl-Methionine [cytosol]
   Genes: SLC15A1 or SLC15A2 Closed in the default model.

2987. Transport of CystyrAsn, Extracellular
   H+ [extracellular] + Cystyl-Tyrosyl-Asparagine [extracellular] → H+ [cytosol] + Cystyl-Tyrosyl-Asparagine [cytosol]
   Genes: SLC15A1 or SLC15A2 Closed in the default model.

2988. Transport of GlnAsnGln, Extracellular
   H+ [extracellular] + Glutaminyl-Asparaginyl-Glutamine [extracellular] → H+ [cytosol] + Glutaminyl-Asparaginyl-Glutamine [cytosol]
   Genes: SLC15A1 or SLC15A2 Closed in the default model.

2989. Transport of GlnHisHis, Extracellular
   H+ [extracellular] + Glutaminyl-Histidyl-Histidine [extracellular] → H+ [cytosol] + Glutaminyl-Histidyl-Histidine [cytosol]
   Genes: SLC15A1 or SLC15A2 Closed in the default model.

2990. Transport of GlnHisLys, Extracellular
   H+ [extracellular] + Glutaminyl-Histidyl-Lysine [extracellular] → H+ [cytosol] + Glutaminyl-Histidyl-Lysine [cytosol]
   Genes: SLC15A1 or SLC15A2 Closed in the default model.

2991. Transport of GlnLysLys, Extracellular
   H+ [extracellular] + Glutaminyl-Lysyl-Lysine [extracellular] → H+ [cytosol] + Glutaminyl-Lysyl-Lysine [cytosol]
   Genes: SLC15A1 or SLC15A2 Closed in the default model.

2992. Transport of GlnLysTrp, Extracellular
   H+ [extracellular] + Glutaminyl-Lysyl-Tryptophan [extracellular] → H+ [cytosol] + Glutaminyl-Lysyl-Tryptophan [cytosol]
   Genes: SLC15A1 or SLC15A2 Closed in the default model.

2993. Transport of GlnProGlu, Extracellular
   H+ [extracellular] + Glutaminyl-Prolyl-Glutamate [extracellular] → H+ [cytosol] + Glutaminyl-Prolyl-Glutamate [cytosol]
   Genes: SLC15A1 or SLC15A2 Closed in the default model.

2994. Transport of GlnTrpGlu, Extracellular
   H+ [extracellular] + Glutaminyl-Tryptophanyl-Glutamate [extracellular] → H+ [cytosol] + Glutaminyl-Tryptophanyl-Glutamate [cytosol]
   Genes: SLC15A1 or SLC15A2 Closed in the default model.

2995. Transport of GlntyrLeu, Extracellular
   H+ [extracellular] + Glutaminyl-Tyrosyl-Leucine [extracellular] → H+ [cytosol] + Glutaminyl-Tyrosyl-Leucine [cytosol]
   Genes: SLC15A1 or SLC15A2 Closed in the default model.

2996. Transport of GluArgLeu, Extracellular
   H+ [extracellular] + Glutaminyl-Arginyl-Leucine [extracellular] → H+ [cytosol] + Glutaminyl-Arginyl-Leucine [cytosol]
   Genes: SLC15A1 or SLC15A2 Closed in the default model.

2997. Transport of GluAsnLeu, Extracellular
   H+ [extracellular] + Glutaminyl-Asparaginyl-Leucine [extracellular] → H+ [cytosol] + Glutaminyl-Asparaginyl-Leucine [cytosol]
   Genes: SLC15A1 or SLC15A2 Closed in the default model.

2998. Transport of GluGlu, Extracellular
   H+ [extracellular] + Glutamyl-Glutamate [extracellular] → H+ [cytosol] + Glutamyl-Glutamate [cytosol]
   Genes: SLC15A1 or SLC15A2 Closed in the default model.

2999. Transport of GluIleLys, Extracellular
   H+ [extracellular] + Glutamyl-Isoleucyl-Lysine [extracellular] → H+ [cytosol] + Glutamyl-Isoleucyl-Lysine [cytosol]
   Genes: SLC15A1 or SLC15A2 Closed in the default model.

3000. Transport of GluLeu, Extracellular
   H+ [extracellular] + Glutamyl-Leucine [extracellular] → H+ [cytosol] + Glutamyl-Leucine [cytosol]
   Genes: SLC15A1 or SLC15A2 Closed in the default model.

3001. Transport of GluMet, Extracellular
   H+ [extracellular] + Glutamyl-Methionine [extracellular] → H+ [cytosol] + Glutamyl-Methionine [cytosol]
   Genes: SLC15A1 or SLC15A2 Closed in the default model.

3002. Transport of GluMetHis, Extracellular
   H+ [extracellular] + Glutamyl-Methioninyl-Histidine [extracellular] → H+ [cytosol] + Glutamyl-Methioninyl-Histidine [cytosol]
   Genes: SLC15A1 or SLC15A2 Closed in the default model.

3003. Transport of GluThr, Extracellular
   H+ [extracellular] + Glutamyl-Threonine [extracellular] → H+ [cytosol] + Glutamyl-Threonine [cytosol]
   Genes: SLC15A1 or SLC15A2 Closed in the default model.

3004. Transport of GluThrLys, Extracellular
   H+ [extracellular] + Glutamyl-Threonyl-Lysine [extracellular] → H+ [cytosol] + Glutamyl-Threonyl-Lysine [cytosol]
   Genes: SLC15A1 or SLC15A2 Closed in the default model.

3005. Transport of GluTrpAla, Extracellular
   H+ [extracellular] + Glutamyl-Tryptophanyl-Alanine [extracellular] → H+ [cytosol] + Glutamyl-Tryptophanyl-Alanine [cytosol]
   Genes: SLC15A1 or SLC15A2 Closed in the default model.

3006. Transport of GlyHisAsn, Extracellular
   H+ [extracellular] + Glycyl-Histidyl-Asparagine [extracellular] → H+ [cytosol] + Glycyl-Histidyl-Asparagine [cytosol]
   Genes: SLC15A1 or SLC15A2 Closed in the default model.

3007. Transport of GlyHisLys, Extracellular
   H+ [extracellular] + Glycyl-Histidyl-Lysine [extracellular] → H+ [cytosol] + Glycyl-Histidyl-Lysine [cytosol]
   Genes: SLC15A1 or SLC15A2 Closed in the default model.

3008. Transport of GlyLysCys, Extracellular
   H+ [extracellular] + Glycyl-Lysyl-Cysteine [extracellular] → H+ [cytosol] + Glycyl-Lysyl-Cysteine [cytosol]
   Genes: SLC15A1 or SLC15A2 Closed in the default model.

3009. Transport of GlyLysPhe, Extracellular
   H+ [extracellular] + Glycyl-Lysyl-Phenylalanine [extracellular] → H+ [cytosol] + Glycyl-Lysyl-Phenylalanine [cytosol]
   Genes: SLC15A1 or SLC15A2 Closed in the default model.

3010. Transport of GlytyrLys, Extracellular
   H+ [extracellular] + Glycyl-Tyrosyl-Lysine [extracellular] → H+ [cytosol] + Glycyl-Tyrosyl-Lysine [cytosol]
   Genes: SLC15A1 or SLC15A2 Closed in the default model.

3011. Transport of GlyValHis, Extracellular
   H+ [extracellular] + Glycyl-Valyl-Histidine [extracellular] → H+ [cytosol] + Glycyl-Valyl-Histidine [cytosol]
   Genes: SLC15A1 or SLC15A2 Closed in the default model.

3012. Transport of HisArgCys, Extracellular
   H+ [extracellular] + Histidyl-Arginyl-Cysteine [extracellular] → H+ [cytosol] + Histidyl-Arginyl-Cysteine [cytosol]
   Genes: SLC15A1 or SLC15A2 Closed in the default model.

3013. Transport of HisArgSer, Extracellular
   H+ [extracellular] + Histidyl-Arginyl-Serine [extracellular] → H+ [cytosol] + Histidyl-Arginyl-Serine [cytosol]
   Genes: SLC15A1 or SLC15A2 Closed in the default model.

3014. Transport of HisAsp, Extracellular
   H+ [extracellular] + Histidyl-Aspartate [extracellular] → H+ [cytosol] + Histidyl-Aspartate [cytosol]
   Genes: SLC15A1 or SLC15A2 Closed in the default model.

3015. Transport of HisCysCys, Extracellular
   H+ [extracellular] + Histidyl-Cystyl-Cysteine [extracellular] → H+ [cytosol] + Histidyl-Cystyl-Cysteine [cytosol]
   Genes: SLC15A1 or SLC15A2 Closed in the default model.

3016. Transport of HisGlnAla, Extracellular
   H+ [extracellular] + Histidyl-Glutaminyl-Alanine [extracellular] → H+ [cytosol] + Histidyl-Glutaminyl-Alanine [cytosol]
   Genes: SLC15A1 or SLC15A2 Closed in the default model.

3017. Transport of HisGlu, Extracellular
   H+ [extracellular] + Histidyl-Glutamate [extracellular] → H+ [cytosol] + Histidyl-Glutamate [cytosol]
   Genes: SLC15A1 or SLC15A2 Closed in the default model.

3018. Transport of HisGluGln, Extracellular
   H+ [extracellular] + Histidyl-Glutamyl-Glutamine [extracellular] → H+ [cytosol] + Histidyl-Glutamyl-Glutamine [cytosol]
   Genes: SLC15A1 or SLC15A2 Closed in the default model.

3019. Transport of HisGlyLys, Extracellular
   H+ [extracellular] + Histidyl-Lysyl-Lysine [extracellular] → H+ [cytosol] + Histidyl-Lysyl-Lysine [cytosol]
   Genes: SLC15A1 or SLC15A2 Closed in the default model.

3020. Transport of HisHisLys, Extracellular
   H+ [extracellular] + Histidyl-Histidyl-Lysine [extracellular] → H+ [cytosol] + Histidyl-Histidyl-Lysine [cytosol]
   Genes: SLC15A1 or SLC15A2 Closed in the default model.

3021. Transport of HisLysAla, Extracellular
   H+ [extracellular] + Histidyl-Lysyl-Alanine [extracellular] → H+ [cytosol] + Histidyl-Lysyl-Alanine [cytosol]
   Genes: SLC15A1 or SLC15A2 Closed in the default model.

3022. Transport of HisLysGlu, Extracellular
   H+ [extracellular] + Histidyl-Lysyl-Glutamate [extracellular] → H+ [cytosol] + Histidyl-Lysyl-Glutamate [cytosol]
   Genes: SLC15A1 or SLC15A2 Closed in the default model.

3023. Transport of HisLysIle, Extracellular
   H+ [extracellular] + Histidyl-Lysyl-Isoleucine [extracellular] → H+ [cytosol] + Histidyl-Lysyl-Isoleucine [cytosol]
   Genes: SLC15A1 or SLC15A2 Closed in the default model.

3024. Transport of HisLysThr, Extracellular
   H+ [extracellular] + Histidyl-Lysyl-Threonine [extracellular] → H+ [cytosol] + Histidyl-Lysyl-Threonine [cytosol]
   Genes: SLC15A1 or SLC15A2 Closed in the default model.

3025. Transport of HisLysVal, Extracellular
   H+ [extracellular] + Histidyl-Lysyl-Valine [extracellular] → H+ [cytosol] + Histidyl-Lysyl-Valine [cytosol]
   Genes: SLC15A1 or SLC15A2 Closed in the default model.

3026. Transport of HisMet, Extracellular
   H+ [extracellular] + Histidyl-Methionine [extracellular] → H+ [cytosol] + Histidyl-Methionine [cytosol]
   Genes: SLC15A1 or SLC15A2 Closed in the default model.

3027. Transport of HisMetGln, Extracellular
   H+ [extracellular] + Histidyl-Methionyl-Glutamine [extracellular] → H+ [cytosol] + Histidyl-Methionyl-Glutamine [cytosol]
   Genes: SLC15A1 or SLC15A2 Closed in the default model.

3028. Transport of HisPheArg, Extracellular
   H+ [extracellular] + Histidyl-Phenylalanyl-Arginine [extracellular] → H+ [cytosol] + Histidyl-Phenylalanyl-Arginine [cytosol]
   Genes: SLC15A1 or SLC15A2 Closed in the default model.

3029. Transport of HisProLys, Extracellular
   H+ [extracellular] + Histidyl-Prolyl-Lysine [extracellular] → H+ [cytosol] + Histidyl-Prolyl-Lysine [cytosol]
   Genes: SLC15A1 or SLC15A2 Closed in the default model.

3030. Transport of HisTrpHis, Extracellular
   H+ [extracellular] + Histidyl-Tryptophanyl-Histidine [extracellular] → H+ [cytosol] + Histidyl-Tryptophanyl-Histidine [cytosol]
   Genes: SLC15A1 or SLC15A2 Closed in the default model.

3031. Transport of IleArgIle, Extracellular
   H+ [extracellular] + Isoleucyl-Arginyl-Isoleucine [extracellular] → H+ [cytosol] + Isoleucyl-Arginyl-Isoleucine [cytosol]
   Genes: SLC15A1 or SLC15A2 Closed in the default model.

3032. Transport of IleAsnHis, Extracellular
   H+ [extracellular] + Isoleucyl-Asparaginyl-Histidine [extracellular] → H+ [cytosol] + Isoleucyl-Asparaginyl-Histidine [cytosol]
   Genes: SLC15A1 or SLC15A2 Closed in the default model.

3033. Transport of IleAsp, Extracellular
   H+ [extracellular] + Isolecyl-Aspartate [extracellular] → H+ [cytosol] + Isolecyl-Aspartate [cytosol]
   Genes: SLC15A1 or SLC15A2 Closed in the default model.

3034. Transport of IleGlnGlu, Extracellular
   H+ [extracellular] + Isolecyl-Glutaminyl-Glutamate [extracellular] → H+ [cytosol] + Isolecyl-Glutaminyl-Glutamate [cytosol]
   Genes: SLC15A1 or SLC15A2 Closed in the default model.

3035. Transport of IleGlyArg, Extracellular
   H+ [extracellular] + Isolecyl-Glycyl-Arginine [extracellular] → H+ [cytosol] + Isolecyl-Glycyl-Arginine [cytosol]
   Genes: SLC15A1 or SLC15A2 Closed in the default model.

3036. Transport of IleProLys, Extracellular
   H+ [extracellular] + Isolecyl-Prolyl-Lysine [extracellular] → H+ [cytosol] + Isolecyl-Prolyl-Lysine [cytosol]
   Genes: SLC15A1 or SLC15A2 Closed in the default model.

3037. Transport of IleSerArg, Extracellular
   H+ [extracellular] + Isolecyl-Seryl-Arginine [extracellular] → H+ [cytosol] + Isolecyl-Seryl-Arginine [cytosol]
   Genes: SLC15A1 or SLC15A2 Closed in the default model.

3038. Transport of IleTrptyr, Extracellular
   H+ [extracellular] + Isolecyl-Tryptophanyl-Tyrosine [extracellular] → H+ [cytosol] + Isolecyl-Tryptophanyl-Tyrosine [cytosol]
   Genes: SLC15A1 or SLC15A2 Closed in the default model.

3039. Transport of LeuAlaArg, Extracellular
   H+ [extracellular] + Leucyl-Alanyl-Arginine [extracellular] → H+ [cytosol] + Leucyl-Alanyl-Arginine [cytosol]
   Genes: SLC15A1 or SLC15A2 Closed in the default model.

3040. Transport of LeuAsnAsp, Extracellular
   H+ [extracellular] + Leucyl-Asparaginyl-Aspartate [extracellular] → H+ [cytosol] + Leucyl-Asparaginyl-Aspartate [cytosol]
   Genes: SLC15A1 or SLC15A2 Closed in the default model.

3041. Transport of LeuAspLys, Extracellular
   H+ [extracellular] + Leucyl-Aspartyl-Lysine [extracellular] → H+ [cytosol] + Leucyl-Aspartyl-Lysine [cytosol]
   Genes: SLC15A1 or SLC15A2 Closed in the default model.

3042. Transport of LeuLeuTrp, Extracellular
   H+ [extracellular] + Leucyl-Leucyl-Tryptophan [extracellular] → H+ [cytosol] + Leucyl-Leucyl-Tryptophan [cytosol]
   Genes: SLC15A1 or SLC15A2 Closed in the default model.

3043. Transport of LeuPro, Extracellular
   H+ [extracellular] + Leucyl-Proline [extracellular] → H+ [cytosol] + Leucyl-Proline [cytosol]
   Genes: SLC15A1 or SLC15A2 Closed in the default model.

3044. Transport of LeuProArg, Extracellular
   H+ [extracellular] + Leucyl-Prolyl-Arginine [extracellular] → H+ [cytosol] + Leucyl-Prolyl-Arginine [cytosol]
   Genes: SLC15A1 or SLC15A2 Closed in the default model.

3045. Transport of LeuSerTrp, Extracellular
   H+ [extracellular] + Leucyl-Seryl-Tryptophan [extracellular] → H+ [cytosol] + Leucyl-Seryl-Tryptophan [cytosol]
   Genes: SLC15A1 or SLC15A2 Closed in the default model.

3046. Transport of LeuTrp, Extracellular
   H+ [extracellular] + Leucyl-Tryptophan [extracellular] → H+ [cytosol] + Leucyl-Tryptophan [cytosol]
   Genes: SLC15A1 or SLC15A2 Closed in the default model.

3047. Transport of LeuTrpArg, Extracellular
   H+ [extracellular] + Leucyl-Tryptophanyl-Arginine [extracellular] → H+ [cytosol] + Leucyl-Tryptophanyl-Arginine [cytosol]
   Genes: SLC15A1 or SLC15A2 Closed in the default model.

3048. Transport of Leutyrtyr, Extracellular
   H+ [extracellular] + Leucyl-Tyrosyl-Tyrosine [extracellular] → H+ [cytosol] + Leucyl-Tyrosyl-Tyrosine [cytosol]
   Genes: SLC15A1 or SLC15A2 Closed in the default model.

3049. Transport of LeuVal, Extracellular
   H+ [extracellular] + Leucyl-Valine [extracellular] → H+ [cytosol] + Leucyl-Valine [cytosol]
   Genes: SLC15A1 or SLC15A2 Closed in the default model.

3050. Transport of LysArgLeu, Extracellular
   H+ [extracellular] + Lysyl-Arginyl-Leucine [extracellular] → H+ [cytosol] + Lysyl-Arginyl-Leucine [cytosol]
   Genes: SLC15A1 or SLC15A2 Closed in the default model.

3051. Transport of LysCysHis, Extracellular
   H+ [extracellular] + Lysyl-Cysteinyl-Histidine [extracellular] → H+ [cytosol] + Lysyl-Cysteinyl-Histidine [cytosol]
   Genes: SLC15A1 or SLC15A2 Closed in the default model.

3052. Transport of LysGlnPhe, Extracellular
   H+ [extracellular] + Lysyl-Glutaminyl-Phenylalanine [extracellular] → H+ [cytosol] + Lysyl-Glutaminyl-Phenylalanine [cytosol]
   Genes: SLC15A1 or SLC15A2 Closed in the default model.

3053. Transport of LysGluGlu, Extracellular
   H+ [extracellular] + Lysyl-Glutamyl-Glutamate [extracellular] → H+ [cytosol] + Lysyl-Glutamyl-Glutamate [cytosol]
   Genes: SLC15A1 or SLC15A2 Closed in the default model.

3054. Transport of LysLysLys, Extracellular
   H+ [extracellular] + Lysyl-Lysyl-Lysine [extracellular] → H+ [cytosol] + Lysyl-Lysyl-Lysine [cytosol]
   Genes: SLC15A1 or SLC15A2 Closed in the default model.

3055. Transport of LysPheIle, Extracellular
   H+ [extracellular] + Lysyl-Phenylalanyl-Isoleucine [extracellular] → H+ [cytosol] + Lysyl-Phenylalanyl-Isoleucine [cytosol]
   Genes: SLC15A1 or SLC15A2 Closed in the default model.

3056. Transport of LysTrpArg, Extracellular
   H+ [extracellular] + Lysyl-Tryptophanyl-Arginine [extracellular] → H+ [cytosol] + Lysyl-Tryptophanyl-Arginine [cytosol]
   Genes: SLC15A1 or SLC15A2 Closed in the default model.

3057. Transport of LystyrIle, Extracellular
   H+ [extracellular] + Lysyl-Tyrosyl-Isoleucine [extracellular] → H+ [cytosol] + Lysyl-Tyrosyl-Isoleucine [cytosol]
   Genes: SLC15A1 or SLC15A2 Closed in the default model.

3058. Transport of LysValPhe, Extracellular
   H+ [extracellular] + Lysyl-Valyl-Phenylalanine [extracellular] → H+ [cytosol] + Lysyl-Valyl-Phenylalanine [cytosol]
   Genes: SLC15A1 or SLC15A2 Closed in the default model.

3059. Transport of LysValTrp, Extracellular
   H+ [extracellular] + Lysyl-Valyl-Tryptophan [extracellular] → H+ [cytosol] + Lysyl-Valyl-Tryptophan [cytosol]
   Genes: SLC15A1 or SLC15A2 Closed in the default model.

3060. Transport of MetArgLeu, Extracellular
   H+ [extracellular] + Methionyl-Arginyl-Leucine [extracellular] → H+ [cytosol] + Methionyl-Arginyl-Leucine [cytosol]
   Genes: SLC15A1 or SLC15A2 Closed in the default model.

3061. Transport of MetAsntyr, Extracellular
   H+ [extracellular] + Methionyl-Asparaginyl-Tyrosine [extracellular] → H+ [cytosol] + Methionyl-Asparaginyl-Tyrosine [cytosol]
   Genes: SLC15A1 or SLC15A2 Closed in the default model.

3062. Transport of MetGlntyr, Extracellular
   H+ [extracellular] + Methionyl-Glutaminyl-Tyrosine [extracellular] → H+ [cytosol] + Methionyl-Glutaminyl-Tyrosine [cytosol]
   Genes: SLC15A1 or SLC15A2 Closed in the default model.

3063. Transport of MetGlyArg, Extracellular
   H+ [extracellular] + Methionyl-Glycyl-Arginine [extracellular] → H+ [cytosol] + Methionyl-Glycyl-Arginine [cytosol]
   Genes: SLC15A1 or SLC15A2 Closed in the default model.

3064. Transport of MetHisLys, Extracellular
   H+ [extracellular] + Methionyl-Histidyl-Lysine [extracellular] → H+ [cytosol] + Methionyl-Histidyl-Lysine [cytosol]
   Genes: SLC15A1 or SLC15A2 Closed in the default model.

3065. Transport of MetMetIle, Extracellular
   H+ [extracellular] + Methionyl-Methionyl-Isoleucine [extracellular] → H+ [cytosol] + Methionyl-Methionyl-Isoleucine [cytosol]
   Genes: SLC15A1 or SLC15A2 Closed in the default model.

3066. Transport of MetPheArg, Extracellular
   H+ [extracellular] + Methionyl-Phenylalanyl-Arginine [extracellular] → H+ [cytosol] + Methionyl-Phenylalanyl-Arginine [cytosol]
   Genes: SLC15A1 or SLC15A2 Closed in the default model.

3067. Transport of MetTrpPhe, Extracellular
   H+ [extracellular] + Methionyl-Tryptophanyl-Phenylalanine [extracellular] → H+ [cytosol] + Methionyl-Tryptophanyl-Phenylalanine [cytosol]
   Genes: SLC15A1 or SLC15A2 Closed in the default model.

3068. Transport of PheAsnMet, Extracellular
   H+ [extracellular] + Phenylalanyl-Asparaginyl-Methionine [extracellular] → H+ [cytosol] + Phenylalanyl-Asparaginyl-Methionine [cytosol]
   Genes: SLC15A1 or SLC15A2 Closed in the default model.

3069. Transport of PheAsp, Extracellular
   H+ [extracellular] + Phenylalanyl-Aspartate [extracellular] → H+ [cytosol] + Phenylalanyl-Aspartate [cytosol]
   Genes: SLC15A1 or SLC15A2 Closed in the default model.

3070. Transport of PheGlnPhe, Extracellular
   H+ [extracellular] + Phenylalanyl-Glutaminyl-Phenylalanine [extracellular] → H+ [cytosol] + Phenylalanyl-Glutaminyl-Phenylalanine [cytosol]
   Genes: SLC15A1 or SLC15A2 Closed in the default model.

3071. Transport of PheLeu, Extracellular
   H+ [extracellular] + Phenylalanyl-Leucine [extracellular] → H+ [cytosol] + Phenylalanyl-Leucine [cytosol]
   Genes: SLC15A1 or SLC15A2 Closed in the default model.

3072. Transport of PheLeuAsp, Extracellular
   H+ [extracellular] + Phenylalanyl-Leucyl-Aspartate [extracellular] → H+ [cytosol] + Phenylalanyl-Leucyl-Aspartate [cytosol]
   Genes: SLC15A1 or SLC15A2 Closed in the default model.

3073. Transport of PheLeuHis, Extracellular
   H+ [extracellular] + Phenylalanyl-Leucyl-Histidine [extracellular] → H+ [cytosol] + Phenylalanyl-Leucyl-Histidine [cytosol]
   Genes: SLC15A1 or SLC15A2 Closed in the default model.

3074. Transport of PheLysAla, Extracellular
   H+ [extracellular] + Phenylalanyl-Lysyl-Alanine [extracellular] → H+ [cytosol] + Phenylalanyl-Lysyl-Alanine [cytosol]
   Genes: SLC15A1 or SLC15A2 Closed in the default model.

3075. Transport of PheLysPro, Extracellular
   H+ [extracellular] + Phenylalanyl-Lysyl-Proline [extracellular] → H+ [cytosol] + Phenylalanyl-Lysyl-Proline [cytosol]
   Genes: SLC15A1 or SLC15A2 Closed in the default model.

3076. Transport of PhePhe, Extracellular
   H+ [extracellular] + Phenylalanyl-Phenylalanine [extracellular] → H+ [cytosol] + Phenylalanyl-Phenylalanine [cytosol]
   Genes: SLC15A1 or SLC15A2 Closed in the default model.

3077. Transport of PhePheAsn, Extracellular
   H+ [extracellular] + Phenylalanyl-Phenylalaninyl-Asparagine [extracellular] → H+ [cytosol] + Phenylalanyl-Phenylalaninyl-Asparagine [cytosol]
   Genes: SLC15A1 or SLC15A2 Closed in the default model.

3078. Transport of PhePheThr, Extracellular
   H+ [extracellular] + Phenylalanyl-Phenylalaninyl-Threonine [extracellular] → H+ [cytosol] + Phenylalanyl-Phenylalaninyl-Threonine [cytosol]
   Genes: SLC15A1 or SLC15A2 Closed in the default model.

3079. Transport of PheProArg, Extracellular
   H+ [extracellular] + Phenylalanyl-Prolyl-Arginine [extracellular] → H+ [cytosol] + Phenylalanyl-Prolyl-Arginine [cytosol]
   Genes: SLC15A1 or SLC15A2 Closed in the default model.

3080. Transport of PheSerTrp, Extracellular
   H+ [extracellular] + Phenylalanyl-Seryl-Tryptophan [extracellular] → H+ [cytosol] + Phenylalanyl-Seryl-Tryptophan [cytosol]
   Genes: SLC15A1 or SLC15A2 Closed in the default model.

3081. Transport of PheThrLys, Extracellular
   H+ [extracellular] + Phenylalanyl-Threonyl-Lysine [extracellular] → H+ [cytosol] + Phenylalanyl-Threonyl-Lysine [cytosol]
   Genes: SLC15A1 or SLC15A2 Closed in the default model.

3082. Transport of PheTrpLeu, Extracellular
   H+ [extracellular] + Phenylalanyl-Tryptophanyl-Leucine [extracellular] → H+ [cytosol] + Phenylalanyl-Tryptophanyl-Leucine [cytosol]
   Genes: SLC15A1 or SLC15A2 Closed in the default model.

3083. Transport of Phetyr, Extracellular
   H+ [extracellular] + Phenylalanyl-Tyrosine [extracellular] → H+ [cytosol] + Phenylalanyl-Tyrosine [cytosol]
   Genes: SLC15A1 or SLC15A2 Closed in the default model.

3084. Transport of PhetyrGln, Extracellular
   H+ [extracellular] + Phenylalanyl-Tyrosinyl-Glutamine [extracellular] → H+ [cytosol] + Phenylalanyl-Tyrosinyl-Glutamine [cytosol]
   Genes: SLC15A1 or SLC15A2 Closed in the default model.

3085. Transport of PhetyrLys, Extracellular
   H+ [extracellular] + Phenylalanyl-Tyrosinyl-Lysine [extracellular] → H+ [cytosol] + Phenylalanyl-Tyrosinyl-Lysine [cytosol]
   Genes: SLC15A1 or SLC15A2 Closed in the default model.

3086. Transport of ProArgAsp, Extracellular
   H+ [extracellular] + Prolyl-Arginyl-Aspartate [extracellular] → H+ [cytosol] + Prolyl-Arginyl-Aspartate [cytosol]
   Genes: SLC15A1 or SLC15A2 Closed in the default model.

3087. Transport of ProArgCys, Extracellular
   H+ [extracellular] + Prolyl-Arginyl-Cysteine [extracellular] → H+ [cytosol] + Prolyl-Arginyl-Cysteine [cytosol]
   Genes: SLC15A1 or SLC15A2 Closed in the default model.

3088. Transport of ProAsnCys, Extracellular
   H+ [extracellular] + Prolyl-Asparaginyl-Cysteine [extracellular] → H+ [cytosol] + Prolyl-Asparaginyl-Cysteine [cytosol]
   Genes: SLC15A1 or SLC15A2 Closed in the default model.

3089. Transport of ProCys, Extracellular
   H+ [extracellular] + Prolyl-Cysteine [extracellular] → H+ [cytosol] + Prolyl-Cysteine [cytosol]
   Genes: SLC15A1 or SLC15A2 Closed in the default model.

3090. Transport of ProGlnPro, Extracellular
   H+ [extracellular] + Prolyl-Glutaminyl-Proline [extracellular] → H+ [cytosol] + Prolyl-Glutaminyl-Proline [cytosol]
   Genes: SLC15A1 or SLC15A2 Closed in the default model.

3091. Transport of ProGluLys, Extracellular
   H+ [extracellular] + Prolyl-Glutamatsyl-Lysine [extracellular] → H+ [cytosol] + Prolyl-Glutamatsyl-Lysine [cytosol]
   Genes: SLC15A1 or SLC15A2 Closed in the default model.

3092. Transport of ProHis, Extracellular
   H+ [extracellular] + Prolyl-Histidine [extracellular] → H+ [cytosol] + Prolyl-Histidine [cytosol]
   Genes: SLC15A1 or SLC15A2 Closed in the default model.

3093. Transport of ProHistyr, Extracellular
   H+ [extracellular] + Prolyl-Histidyl-Tyrosine [extracellular] → H+ [cytosol] + Prolyl-Histidyl-Tyrosine [cytosol]
   Genes: SLC15A1 or SLC15A2 Closed in the default model.

3094. Transport of ProLeuArg, Extracellular
   H+ [extracellular] + Prolyl-Leucyl-Arginine [extracellular] → H+ [cytosol] + Prolyl-Leucyl-Arginine [cytosol]
   Genes: SLC15A1 or SLC15A2 Closed in the default model.

3095. Transport of ProLysPro, Extracellular
   H+ [extracellular] + Prolyl-Lysyl-Proline [extracellular] → H+ [cytosol] + Prolyl-Lysyl-Proline [cytosol]
   Genes: SLC15A1 or SLC15A2 Closed in the default model.

3096. Transport of ProPhe, Extracellular
   H+ [extracellular] + Prolyl-Phenylalanine [extracellular] → H+ [cytosol] + Prolyl-Phenylalanine [cytosol]
   Genes: SLC15A1 or SLC15A2 Closed in the default model.

3097. Transport of ProProArg, Extracellular
   H+ [extracellular] + Prolyl-Prolyl-Arginine [extracellular] → H+ [cytosol] + Prolyl-Prolyl-Arginine [cytosol]
   Genes: SLC15A1 or SLC15A2 Closed in the default model.

3098. Transport of ProProPro, Extracellular
   H+ [extracellular] + Prolyl-Prolyl-Proline [extracellular] → H+ [cytosol] + Prolyl-Prolyl-Proline [cytosol]
   Genes: SLC15A1 or SLC15A2 Closed in the default model.

3099. Transport of ProTrpLys, Extracellular
   H+ [extracellular] + Prolyl-Tryptophanyl-Lysine [extracellular] → H+ [cytosol] + Prolyl-Tryptophanyl-Lysine [cytosol]
   Genes: SLC15A1 or SLC15A2 Closed in the default model.

3100. Transport of ProTrpThr, Extracellular
   H+ [extracellular] + Prolyl-Tryptophanyl-Threonine [extracellular] → H+ [cytosol] + Prolyl-Tryptophanyl-Threonine [cytosol]
   Genes: SLC15A1 or SLC15A2 Closed in the default model.

3101. Transport of ProValGln, Extracellular
   H+ [extracellular] + Prolyl-Valyl-Glutamine [extracellular] → H+ [cytosol] + Prolyl-Valyl-Glutamine [cytosol]
   Genes: SLC15A1 or SLC15A2 Closed in the default model.

3102. Transport of SerArgAla, Extracellular
   H+ [extracellular] + Seryl-Arginyl-Alanine [extracellular] → H+ [cytosol] + Seryl-Arginyl-Alanine [cytosol]
   Genes: SLC15A1 or SLC15A2 Closed in the default model.

3103. Transport of SerArgTrp, Extracellular
   H+ [extracellular] + Seryl-Arginyl-Tryptophan [extracellular] → H+ [cytosol] + Seryl-Arginyl-Tryptophan [cytosol]
   Genes: SLC15A1 or SLC15A2 Closed in the default model.

3104. Transport of SerCysArg, Extracellular
   H+ [extracellular] + Seryl-Cysteinyl-Arginine [extracellular] → H+ [cytosol] + Seryl-Cysteinyl-Arginine [cytosol]
   Genes: SLC15A1 or SLC15A2 Closed in the default model.

3105. Transport of SerGlyGlu, Extracellular
   H+ [extracellular] + Seryl-Glycyl-Glutamate [extracellular] → H+ [cytosol] + Seryl-Glycyl-Glutamate [cytosol]
   Genes: SLC15A1 or SLC15A2 Closed in the default model.

3106. Transport of SerLysHis, Extracellular
   H+ [extracellular] + Seryl-Lysyl-Histidine [extracellular] → H+ [cytosol] + Seryl-Lysyl-Histidine [cytosol]
   Genes: SLC15A1 or SLC15A2 Closed in the default model.

3107. Transport of SerPheLys, Extracellular
   H+ [extracellular] + Seryl-Phenylalanyl-Lysine [extracellular] → H+ [cytosol] + Seryl-Phenylalanyl-Lysine [cytosol]
   Genes: SLC15A1 or SLC15A2 Closed in the default model.

3108. Transport of SerTrpHis, Extracellular
   H+ [extracellular] + Seryl-Tryptophanyl-Histidine [extracellular] → H+ [cytosol] + Seryl-Tryptophanyl-Histidine [cytosol]
   Genes: SLC15A1 or SLC15A2 Closed in the default model.

3109. Transport of ThrArgtyr, Extracellular
   H+ [extracellular] + Threonyl-Arginyl-Tyrosine [extracellular] → H+ [cytosol] + Threonyl-Arginyl-Tyrosine [cytosol]
   Genes: SLC15A1 or SLC15A2 Closed in the default model.

3110. Transport of ThrAsntyr, Extracellular
   H+ [extracellular] + Threonyl-Asparaginyl-Tyrosine [extracellular] → H+ [cytosol] + Threonyl-Asparaginyl-Tyrosine [cytosol]
   Genes: SLC15A1 or SLC15A2 Closed in the default model.

3111. Transport of ThrGlnGlu, Extracellular
   H+ [extracellular] + Threonyl-Glutaminyl-Glutamate [extracellular] → H+ [cytosol] + Threonyl-Glutaminyl-Glutamate [cytosol]
   Genes: SLC15A1 or SLC15A2 Closed in the default model.

3112. Transport of ThrGlntyr, Extracellular
   H+ [extracellular] + Threonyl-Glutaminyl-Tyrosine [extracellular] → H+ [cytosol] + Threonyl-Glutaminyl-Tyrosine [cytosol]
   Genes: SLC15A1 or SLC15A2 Closed in the default model.

3113. Transport of ThrHisHis, Extracellular
   H+ [extracellular] + Threonyl-Histidinyl-Histidine [extracellular] → H+ [cytosol] + Threonyl-Histidinyl-Histidine [cytosol]
   Genes: SLC15A1 or SLC15A2 Closed in the default model.

3114. Transport of ThrIleArg, Extracellular
   H+ [extracellular] + Threonyl-Isoleucyl-Arginine [extracellular] → H+ [cytosol] + Threonyl-Isoleucyl-Arginine [cytosol]
   Genes: SLC15A1 or SLC15A2 Closed in the default model.

3115. Transport of ThrMetArg, Extracellular
   H+ [extracellular] + Threonyl-Methionyl-Arginine [extracellular] → H+ [cytosol] + Threonyl-Methionyl-Arginine [cytosol]
   Genes: SLC15A1 or SLC15A2 Closed in the default model.

3116. Transport of ThrPheArg, Extracellular
   H+ [extracellular] + Threonyl-Phenylalanyl-Arginine [extracellular] → H+ [cytosol] + Threonyl-Phenylalanyl-Arginine [cytosol]
   Genes: SLC15A1 or SLC15A2 Closed in the default model.

3117. Transport of ThrSerArg, Extracellular
   H+ [extracellular] + Threonyl-Seryl-Arginine [extracellular] → H+ [cytosol] + Threonyl-Seryl-Arginine [cytosol]
   Genes: SLC15A1 or SLC15A2 Closed in the default model.

3118. Transport of ThrThrArg, Extracellular
   H+ [extracellular] + Threonyl-Threonyl-Arginine [extracellular] → H+ [cytosol] + Threonyl-Threonyl-Arginine [cytosol]
   Genes: SLC15A1 or SLC15A2 Closed in the default model.

3119. Transport of ThrtyrMet, Extracellular
   H+ [extracellular] + Threonyl-Tyrosyl-Methionine [extracellular] → H+ [cytosol] + Threonyl-Tyrosyl-Methionine [cytosol]
   Genes: SLC15A1 or SLC15A2 Closed in the default model.

3120. Transport of TrpAlaPro, Extracellular
   H+ [extracellular] + Tryptophanyl-Alanyl-Proline [extracellular] → H+ [cytosol] + Tryptophanyl-Alanyl-Proline [cytosol]
   Genes: SLC15A1 or SLC15A2 Closed in the default model.

3121. Transport of TrpArgAla, Extracellular
   H+ [extracellular] + Tryptophanyl-Arginyl-Alanine [extracellular] → H+ [cytosol] + Tryptophanyl-Arginyl-Alanine [cytosol]
   Genes: SLC15A1 or SLC15A2 Closed in the default model.

3122. Transport of TrpAspAsp, Extracellular
   H+ [extracellular] + Tryptophanyl-Aspartyl-Aspartate [extracellular] → H+ [cytosol] + Tryptophanyl-Aspartyl-Aspartate [cytosol]
   Genes: SLC15A1 or SLC15A2 Closed in the default model.

3123. Transport of TrpGlnGln, Extracellular
   H+ [extracellular] + Tryptophanyl-Glutaminyl-Glutamine [extracellular] → H+ [cytosol] + Tryptophanyl-Glutaminyl-Glutamine [cytosol]
   Genes: SLC15A1 or SLC15A2 Closed in the default model.

3124. Transport of TrpGluGly, Extracellular
   H+ [extracellular] + Tryptophanyl-Glutamyl-Glycine [extracellular] → H+ [cytosol] + Tryptophanyl-Glutamyl-Glycine [cytosol]
   Genes: SLC15A1 or SLC15A2 Closed in the default model.

3125. Transport of TrpGluLeu, Extracellular
   H+ [extracellular] + Tryptophanyl-Glutamyl-Leucine [extracellular] → H+ [cytosol] + Tryptophanyl-Glutamyl-Leucine [cytosol]
   Genes: SLC15A1 or SLC15A2 Closed in the default model.

3126. Transport of TrpGluPro, Extracellular
   H+ [extracellular] + Tryptophanyl-Glutamyl-Proline [extracellular] → H+ [cytosol] + Tryptophanyl-Glutamyl-Proline [cytosol]
   Genes: SLC15A1 or SLC15A2 Closed in the default model.

3127. Transport of TrpGlutyr, Extracellular
   H+ [extracellular] + Tryptophanyl-Glutamyl-Tyrosine [extracellular] → H+ [cytosol] + Tryptophanyl-Glutamyl-Tyrosine [cytosol]
   Genes: SLC15A1 or SLC15A2 Closed in the default model.

3128. Transport of TrpGlyLeu, Extracellular
   H+ [extracellular] + Tryptophanyl-Glycyl-Leucine [extracellular] → H+ [cytosol] + Tryptophanyl-Glycyl-Leucine [cytosol]
   Genes: SLC15A1 or SLC15A2 Closed in the default model.

3129. Transport of TrpGlyPhe, Extracellular
   H+ [extracellular] + Tryptophanyl-Glycyl-Phenylalanine [extracellular] → H+ [cytosol] + Tryptophanyl-Glycyl-Phenylalanine [cytosol]
   Genes: SLC15A1 or SLC15A2 Closed in the default model.

3130. Transport of TrpGlyVal, Extracellular
   H+ [extracellular] + Tryptophanyl-Glycyl-Valine [extracellular] → H+ [cytosol] + Tryptophanyl-Glycyl-Valine [cytosol]
   Genes: SLC15A1 or SLC15A2 Closed in the default model.

3131. Transport of TrpHisMet, Extracellular
   H+ [extracellular] + Tryptophanyl-Histidyl-Methionine [extracellular] → H+ [cytosol] + Tryptophanyl-Histidyl-Methionine [cytosol]
   Genes: SLC15A1 or SLC15A2 Closed in the default model.

3132. Transport of TrpIleLys, Extracellular
   H+ [extracellular] + Tryptophanyl-Isoleucyl-Lysine [extracellular] → H+ [cytosol] + Tryptophanyl-Isoleucyl-Lysine [cytosol]
   Genes: SLC15A1 or SLC15A2 Closed in the default model.